Novobiocin biosynthesis - Corynebacterium diphtheriae INCA 402
KEGG pathway cdh00401
Organism: Corynebacterium diphtheriae INCA 402 (Prokaryotes > Bacteria > Actinomycetota > Corynebacterium)
Genes are placed on KEGG's reference pathway by orthology. The organism may not use every step.
Class: Metabolism > Biosynthesis of other secondary metabolites

Reactions:
  L-Tyrosine <=> 3-(4-Hydroxyphenyl)pyruvate. L-Tyrosine + 2-Oxoglutarate <=> 3-(4-Hydroxyphenyl)pyruvate + L-Glutamate (R00734, EC 2.6.1.9). Catalysed by histidinol-phosphate aminotransferase: CDB402_0145, hisC (CDB402_1470), CDB402_1572.
  Prephenate => 3-(4-Hydroxyphenyl)pyruvate. Prephenate + NAD+ <=> 3-(4-Hydroxyphenyl)pyruvate + CO2 + NADH + H+ (R01728, EC 1.3.1.12). Catalysed by prephenate dehydrogenase: tyrA (CDB402_0162).
